Glycolysis / Gluconeogenesis in Alloprevotella tannerae ATCC 51259
Subsystem of 626522.3 (emmamglass/bacterialvaginosis_interactions), a genome-scale metabolic model of Alloprevotella tannerae ATCC 51259. It holds 20 reactions and 23 genes.
The model file names no subsystems; reactions are grouped by the subsystem or pathway that their identifiers have in BiGG, VMH, KEGG or MetaCyc, so a group may be only a fragment of its pathway.
The model names genes by KEGG entries, such as alq:C7Y71_008435. These are probably homologs, not this organism's own genes.

1. 2-Phospho-D-glycerate 2,3-phosphomutase (rxn35234_c), EC 5.4.2.1, 5.4.2.11, 5.4.2.12
   3-Phosphoglycerate <=> 2-Phospho-D-glycerate  (cytosol)
   Genes: alq:C7Y71_008435 or pdt:Prede_0342

2. 14-3-2-protein (rxn37953_c), EC 4.2.1.11
   2-Phospho-D-glycerate <=> Phosphoenolpyruvate + H2O  (cytosol)
   Genes: poc:NCTC13071_00830

3. ATP:pyruvate 2-O-phosphotransferase (rxn35242_c), EC 2.7.1.40
   ADP + Phosphoenolpyruvate + H+ <=> ATP + Pyruvate  (cytosol)
   Genes: bcel:BcellWH2_03137

4. pyruvate synthase (rxn35453_c), EC 1.2.7.-, 1.2.7.1
   2 Oxidizedferredoxin + CoA + Pyruvate <=> CO2 + 2 Reducedferredoxin + Acetyl-CoA + H+  (cytosol)
   Genes: alq:C7Y71_010770 or alq:C7Y71_011785 or btho:Btheta7330_03048

5. ATP:oxaloacetate carboxy-lyase (transphosphorylating) (rxn35519_c), EC 4.1.1.49
   ATP + Oxaloacetate <=> ADP + CO2 + Phosphoenolpyruvate  (cytosol)
   Genes: toh:BCB71_08320

6. Alpha-D-Glucose-1-Phosphate Phosphohydrolase (rxn15095_c), EC 3.1.3.10
   H2O + Glucose-1-phosphate => Phosphate + ALPHA-D-GLUCOSE  (cytosol)
   Genes: alq:C7Y71_007985

7. ATP:alpha-D-glucose 6-phosphotransferase (rxn38359_c), EC 2.7.1.1, 2.7.1.2
   ATP + ALPHA-D-GLUCOSE <=> ADP + H+ + 6-O-phosphonato-alpha-D-glucopyranose  (cytosol)
   Genes: alq:C7Y71_002280 or myl:C3E77_01360

8. RXN-6182 (rxn38399_c), EC 5.3.1.9
   6-O-phosphonato-alpha-D-glucopyranose <=> 6-O-phosphonato-beta-D-fructofuranose  (cytosol)
   Genes: alq:C7Y71_011660

9. 6-phosphofructokinase (rxn38004_c), EC 2.7.1.11
   ATP + 6-O-phosphonato-beta-D-fructofuranose <=> ADP + H+ + 1,6-di-O-phosphonato-beta-D-fructofuranose  (cytosol)
   Genes: alq:C7Y71_001675

10. 1,6-Diphosphofructose aldolase (rxn38097_c), EC 4.1.2.13
   1,6-di-O-phosphonato-beta-D-fructofuranose <=> Glycerone-phosphate + Glyceraldehyde3-phosphate  (cytosol)
   Genes: peo:AS203_01630

11. Triosephosphate Isomerase (rxn33035_c), EC 5.3.1.1
   Glyceraldehyde3-phosphate <=> Glycerone-phosphate  (cytosol)
   Genes: peo:AS203_08950

12. 3-phosphoglyceraldehyde dehydrogenase (rxn38113_c), EC 1.2.1.12, 1.2.1.59
   NAD + Phosphate + Glyceraldehyde3-phosphate <=> NADH + H+ + 1,3-Bisphospho-D-glycerate  (cytosol)
   Genes: meg:DKB62_03465

13. 3-PGK (rxn38257_c), EC 2.7.2.3
   ATP + 3-Phosphoglycerate <=> 1,3-Bisphospho-D-glycerate + ADP  (cytosol)
   Genes: pit:PIN17_A1072

14. D-fructose 1,6-diphosphatase (rxn30665_c), EC 3.1.3.11
   H2O + 1,6-di-O-phosphonato-beta-D-fructofuranose <=> Phosphate + 6-O-phosphonato-beta-D-fructofuranose  (cytosol)
   Genes: poc:NCTC13071_01588

15. Phosphoglucomutase (rxn33867_c), EC 5.4.2.2, 5.4.2.5
   Glucose-1-phosphate <=> D-glucose-6-phosphate  (cytosol)
   Genes: salx:SALLE_v1c03860 or bsa:Bacsa_0861

16. Glucose-6-Phosphate Isomerase (rxn34220_c), EC 5.1.3.15, 5.3.1.9
   D-glucose-6-phosphate <=> beta-D-Glucose 6-phosphate  (cytosol)
   Genes: alq:C7Y71_011660

17. Glucose-6-Phosphate Isomerase (rxn33486_c), EC 5.3.1.9
   beta-D-Glucose 6-phosphate <=> D-fructose-6-phosphate  (cytosol)
   Genes: alq:C7Y71_011660

18. Glucokinase (rxn33404_c), EC 2.7.1.1, 2.7.1.2
   ATP + beta-D-Glucose <=> ADP + H+ + beta-D-Glucose 6-phosphate  (cytosol)
   Genes: alq:C7Y71_002280 or myl:C3E77_01360

19. Enzyme N6-(Dihydrolipoyl)Lysine:Nad+ Oxidoreductase; Dihydrolipoyl Dehydrogenase (rxn31329_c), EC 1.8.1.4
   Dihydrolipoamide-E + NAD <=> Enzyme N6-(lipoyl)lysine + NADH + H+  (cytosol)
   Genes: alq:C7Y71_001015

20. Aldose 1-epimerase (rxn34185_c), EC 5.1.3.3
   D-Glucose <=> beta-D-Glucose  (cytosol)
   Genes: alq:C7Y71_001725 or peo:AS203_09170